A KEGG organism pathway
Organism: Burkholderia sp. PAMC 26561 (Prokaryotes > Bacteria > Betaproteobacteria > Burkholderia)
The steps and any description are KEGG's general ones. This genome's genes are matched to them by orthology.

Reactions:
Formaldehyde => Formate. Formaldehyde + NAD+ + H2O <=> Formate + NADH + H+ (R00604, EC 1.2.1.46). Catalysed by glutathione-independent formaldehyde dehydrogenase: AXG89_19740.
1,2-Dichloroethane => 2-Chloroethanol. 1,2-Dichloroethane + H2O <=> 2-Chloroethanol + Hydrochloric acid (R05284, EC 3.8.1.5). Catalysed by haloalkane dehalogenase: AXG89_24680, AXG89_28010, AXG89_31710.
Chloroacetaldehyde => Chloroacetic acid. Chloroacetaldehyde + NAD+ + H2O <=> Chloroacetic acid + NADH + H+ (R05286, EC 1.2.1.3). Catalysed by aldehyde dehydrogenase (NAD+): AXG89_01675, AXG89_07540, AXG89_17665, AXG89_35590, AXG89_39525, AXG89_39610.
Chloroacetic acid => Glycolate. Chloroacetic acid + H2O <=> Glycolate + Hydrochloric acid (R05287, EC 3.8.1.2, 3.8.1.3). Catalysed by 2-haloacid dehalogenase: AXG89_22095, AXG89_39200, AXG89_39530; haloacetate dehalogenase: AXG89_06535, AXG89_19240, AXG89_35025.
trans-1,3-Dichloropropene => trans-3-Chloro-2-propene-1-ol. trans-1,3-Dichloropropene + H2O <=> trans-3-Chloro-2-propene-1-ol + Hydrochloric acid (R05367, EC 3.8.1.5). Catalysed by haloalkane dehalogenase: AXG89_24680, AXG89_28010, AXG89_31710.
trans-3-Chloro-2-propene-1-ol => trans-3-Chloroallyl aldehyde. trans-3-Chloro-2-propene-1-ol + NAD+ <=> trans-3-Chloroallyl aldehyde + NADH + H+ (R05233, EC 1.1.1.1). Catalysed by S-(hydroxymethyl)glutathione dehydrogenase / alcohol dehydrogenase: AXG89_09075, AXG89_39275.
trans-3-Chloroallyl aldehyde => trans-3-Chloroacrylic acid. trans-3-Chloroallyl aldehyde + H2O <=> trans-3-Chloroacrylic acid + 2 H+ (R05237, EC 1.2.1.3). Catalysed by aldehyde dehydrogenase (NAD+): AXG89_01675, AXG89_07540, AXG89_17665, AXG89_35590, AXG89_39525, AXG89_39610.
cis-1,3-Dichloropropene => cis-3-Chloro-2-propene-1-ol. cis-1,3-Dichloropropene + H2O <=> cis-3-Chloro-2-propene-1-ol + Hydrochloric acid (R05368, EC 3.8.1.5). Catalysed by haloalkane dehalogenase: AXG89_24680, AXG89_28010, AXG89_31710.
cis-3-Chloro-2-propene-1-ol => cis-3-Chloroallyl aldehyde. cis-3-Chloro-2-propene-1-ol + NAD+ <=> cis-3-Chloroallyl aldehyde + NADH + H+ (R05234, EC 1.1.1.1). Catalysed by S-(hydroxymethyl)glutathione dehydrogenase / alcohol dehydrogenase: AXG89_09075, AXG89_39275.
cis-3-Chloroallyl aldehyde => cis-3-Chloroacrylic acid. cis-3-Chloroallyl aldehyde + H2O <=> cis-3-Chloroacrylic acid + 2 H+ (R05238, EC 1.2.1.3). Catalysed by aldehyde dehydrogenase (NAD+): AXG89_01675, AXG89_07540, AXG89_17665, AXG89_35590, AXG89_39525, AXG89_39610.

The pathway described above: Chloroalkane and chloroalkene degradation - Burkholderia sp. PAMC 26561
KEGG pathway bum00625
Class: Metabolism > Xenobiotics biodegradation and metabolism
